Histidine metabolism in an organism or community that the file does not name
Subsystem of 2014_09_30_model_FIRST_GENERAL (marichards/methanococcus), a genome-scale metabolic model of an organism or community that the file does not name. It holds 10 reactions and 12 genes.
The model file names no subsystems; reactions are grouped by the subsystem or pathway that their identifiers have in BiGG, VMH, KEGG or MetaCyc, so a group may be only a fragment of its pathway.

- 2-Oxoglutarate + L-histidinol-phosphate <-> L-Glutamate + imidazole_acetol-phosphate in the cytosol. 5-Amino-2-oxopentanoate:2-oxoglutarate aminotransferase (EC 2.6.1.9), encoded by mmp1216 and mmp1527.
- ATP + PRPP -> PPi + Phosphoribosyl-ATP in the cytosol. 1-(5-Phospho-D-ribosyl)-ATP:pyrophosphate phosphoribosyl-transferase (EC 2.4.2.17), encoded by mmp0947.
- H2O + Phosphoribosyl-ATP -> PPi + Phosphoribosyl-AMP in the cytosol. Phosphoribosyl-ATP pyrophosphohydrolase (EC 3.6.1.31), encoded by mmp0280 and mmp0051.
- H2O + Phosphoribosyl-AMP <-> phosphoribosylformiminoaicar-phosphate in the cytosol. 1-(5-phospho-D-ribosyl)-AMP 1,6-hydrolase (EC 3.5.4.19), encoded by mmp0280 and mmp0051.
- phosphoribosylformiminoaicar-phosphate <-> phosphoribulosylformimino-AICAR-phosphate in the cytosol. N-(5'-Phospho-D-ribosylformimino)-5-amino-1- (EC 5.3.1.16), encoded by mmp0417.
- L-Glutamine + phosphoribulosylformimino-AICAR-phosphate -> H + L-Glutamate + AICAR + D-erythro-imidazol-glycerol-phosphate in the cytosol. Imidazole-glycerol-3-phosphate synthase (EC 2.4.2.-, 4.1.3.-, 4.3.2.10), encoded by (mmp0256 or mmp1082) and (mmp1722 or mmp1083).
- D-erythro-imidazol-glycerol-phosphate -> H2O + imidazole_acetol-phosphate in the cytosol. D-erythro-1-(Imidazol-4-yl)glycerol 3-phosphate hydro-lyase (EC 4.2.1.19), encoded by mmp0548.
- H2O + L-histidinol-phosphate -> H + Phosphate + L-Histidinol in the cytosol. L-Histidinol-phosphate phosphohydrolase (EC 3.1.3.15), encoded by mmp0548.
- NAD + L-Histidinol <-> H + NADH + L-Histidinal in the cytosol. L-Histidinol:NAD+ oxidoreductase (EC 1.1.1.23), encoded by mmp0968.
- H2O + NAD + L-Histidinal -> 2 H + NADH + L-Histidine in the cytosol. L-Histidinal:NAD+ oxidoreductase (EC 1.1.1.23), encoded by mmp0968.

Genes: mmp0280, mmp0051, mmp0417, mmp1216, mmp1527, mmp0968, mmp0548, mmp0947, mmp0256, mmp1082, mmp1722, mmp1083